AGORA2 Enterococcus faecalis TX1337RF: Pyrimidine catabolism
Organism: Enterococcus faecalis TX1337RF
7 reactions and 7 genes.

reaction | equation | compartment | EC | gene rule | PMID
DCMPDA: DCMP Deaminase | dCMP + Water + proton <=> dUMP + Ammonium | cytosol | 3.5.4.12 | HMPREF1345_RS16165 | -
DCYTD: Deoxycytidine Deaminase | Deoxycytidine + Water + proton => Deoxyuridine + Ammonium | cytosol | 3.5.4.5 | HMPREF1345_RS15800 or HMPREF1345_RS09120 | -
DHORDnad: NAD dependent dihydoorotic acid dehydrogenase | (S)-dihydroorotate + Nicotinamide adenine dinucleotide => proton + Nicotinamide adenine dinucleotide - reduced + Orotate | cytosol | - | 1134802.3.931_11.peg or 1134802.3.932_10.peg | -
DUTPDP: DUTP Diphosphatase | dUTP + Water => dUMP + proton + Diphosphate | cytosol | 3.6.1.-, 3.6.1.23, 3.6.1.9 | HMPREF1345_RS05750 | -
CYTD: Cytidine Deaminase | Cytidine + Water + proton => Ammonium + Uridine | cytosol | 3.5.4.5 | HMPREF1345_RS15800 or HMPREF1345_RS09120 | -
PYNP2r: Pyrimidine-Nucleoside Phosphorylase (Uracil) | hydrogenphosphate + Uridine <=> alpha-D-Ribose 1-phosphate + uracil | cytosol | 2.4.2.2, 2.4.2.3 | HMPREF1345_RS09130 | -
PYNP1r: pyrimidine nucleoside phosphorylase cytosine | cytosine + alpha-D-Ribose 1-phosphate <=> Cytidine + hydrogenphosphate | cytosol | 2.4.2.2 | HMPREF1345_RS09130 | -

Genes: HMPREF1345_RS15800, HMPREF1345_RS09120, HMPREF1345_RS16165, 1134802.3.931_11.peg, 1134802.3.932_10.peg, HMPREF1345_RS05750, HMPREF1345_RS09130